Glyoxylate and dicarboxylate metabolism in Yarrowia lipolytica
Subsystem of Genome-scale model of Yarrowia lipolytica W29 (yhong075-sketch/iyali26_gem), a genome-scale metabolic model of Yarrowia lipolytica. It holds 14 reactions and 18 genes.

reaction | equation | compartment | EC | gene rule | PMID
R194: catalase | 2 hydrogen peroxide -> 2 H2O + oxygen | cytoplasm | 1.11.1.6 | COBRAProtein227 [YALI1E40671g] or YALI1_E41251g [YALI1E41251g] or YALI1_F38629g [YALI1F38629g] | -
R195: catalase | 2 hydrogen peroxide -> oxygen + 2 H2O | peroxisome | 1.11.1.6 | COBRAProtein227 [YALI1E40671g] or YALI1_E41251g [YALI1E41251g] or YALI1_F38629g [YALI1F38629g] | -
R216: cis-aconitate(3-) to isocitrate | H2O + cis-aconitate <-> isocitrate | mitochondria | 4.2.1.3, 4.2.1.- | YALI1_D11984g [YALI1D11984g] or YALI1_E17935g [YALI1E17935g] | -
R357: glycine cleavage system | NAD + THF + L-glycine -> NADH + carbon dioxide + 5,10-methylenetetrahydrofolate + ammonium | mitochondria | 1.8.1.4, 2.1.2.10 | COBRAProtein387 [YALI1E00574g] and YALI1_F04082g [YALI1F04082g] and YALI1_D26360g [YALI1D26360g] and COBRAProtein385 [YALI1A09694g] | -
R490: isocitrate lyase | isocitrate -> glyoxylate + succinate | cytoplasm | 4.1.3.1, 4.1.3.30 | COBRAProtein452 [YALI1C24124g] or COBRAProtein453 [YALI1F39620g] | -
R536: malate synthase | H2O + acetyl-CoA + glyoxylate -> coenzyme A + (S)-malate | cytoplasm | 2.3.3.9 | YALI1_D24249g [YALI1D24249g] or YALI1_E18927g [YALI1E18927g] | -
R534: malate dehydrogenase, cytoplasmic | NAD + (S)-malate <-> NADH + oxaloacetate | cytoplasm | 1.1.1.37 | COBRAProtein481 [YALI1E17214g] | -
R533: malate dehydrogenase | NAD + (S)-malate <-> NADH + oxaloacetate | mitochondria | 1.1.1.37 | YALI1_D20676g [YALI1D20676g] or COBRAProtein481 [YALI1E17214g] | -
R236: citrate synthase | H2O + acetyl-CoA + oxaloacetate -> coenzyme A + citrate | mitochondria | 2.3.3.1, 2.3.3.16, 2.3.3.5 | COBRAProtein34 [YALI1E01019g] or COBRAProtein35 [YALI1E03300g] | -
R2172: Glycolate:oxygen 2-oxidoreductase | oxygen + Glycolate + H+_p+1 -> glyoxylate + hydrogen peroxide | cytoplasm | 1.1.3.15 | COBRAProtein1028 [YALI1D15848g] | -
R2173: Glycolate:oxygen 2-oxidoreductase | oxygen + Glycolate -> glyoxylate + Hydrogen peroxide | peroxisome | 1.1.3.15 | COBRAProtein1028 [YALI1D15848g] | -
R537: malate synthase | acetyl-CoA + H2O + glyoxylate -> coenzyme A + (S)-malate | peroxisome | 2.3.3.9 | YALI1_D24249g [YALI1D24249g] or YALI1_E18927g [YALI1E18927g] | -
R535: malate dehydrogenase, peroxisomal | NAD + (S)-malate <-> NADH + oxaloacetate | peroxisome | 1.1.1.37 | YALI1_D20676g [YALI1D20676g] or COBRAProtein481 [YALI1E17214g] | -
R237: citrate synthase, peroxisomal | acetyl-CoA + oxaloacetate + H2O -> coenzyme A + citrate | peroxisome | 2.3.3.1, 2.3.3.16, 2.3.3.5 | COBRAProtein34 [YALI1E01019g] or COBRAProtein35 [YALI1E03300g] | -

Genes: COBRAProtein227, YALI1_E41251g, YALI1_F38629g, YALI1_D11984g, YALI1_E17935g, COBRAProtein34, COBRAProtein35, COBRAProtein387, YALI1_F04082g, YALI1_D26360g, COBRAProtein385, COBRAProtein452, COBRAProtein453, YALI1_D20676g, COBRAProtein481, YALI1_D24249g, YALI1_E18927g, COBRAProtein1028